One subsystem of Path2Models BMID000000142297, a genome-scale metabolic model of Arthrobacter sp. Rue61a: 5 reactions and 6 genes.
The model assigns no subsystems; reactions are grouped by the KEGG pathway of their KEGG reaction, so a group may be only a fragment of its pathway. Arrows are two-way because the pipeline did not curate directions.

1. L-ribulose-5-phosphate 4-epimerase, EC 5.1.3.4
   D-xylulose 5-phosphate(2-) ⇌ L-ribulose 5-phosphate(2-)  (intracellular)
   Genes: ARUE_c38430
   KEGG R05850

2. 5-Dehydro-4-deoxy-D-glucarate hydro-lyase (decarboxylating), EC 4.2.1.41
   H(+) + 5-dehydro-4-deoxy-D-glucarate(2-) ⇌ CO(2) + H2O + 2,5-dioxopentanoate  (intracellular)
   Genes: ARUE_c34550
   KEGG R02279

3. L-Gulono-1,4-lactone lactonohydrolase, EC 3.1.1.17, 3.1.1.25
   H2O + L-gulono-1,4-lactone ⇌ H(+) + L-gulonate  (intracellular)
   Genes: ARUE_c05350
   KEGG R02933

4. UDP-glucose:NAD+ 6-oxidoreductase, EC 1.1.1.22
   H2O + UDP-D-glucose(2-) + 2 NAD(+) ⇌ 3 H(+) + 2 NADH(2-) + UDP-alpha-D-glucuronate(3-)  (intracellular)
   Genes: ARUE_c11170 or ARUE_c33150
   KEGG R00286

5. L-galactose:NAD+ 1-oxidoreductase, EC 1.1.1.122, 1.1.1.316
   H(+) + NADH(2-) + L-galactono-1,4-lactone ⇌ L-galactopyranose + NAD(+)  (intracellular)
   Genes: ARUE_c39320
   KEGG R07675

Subsystem: Ascorbate and aldarate metabolism